NL_bin_38_pep (JianfengLiu1/Biohydrogen_GEMs_iMeta): ATP-driven transport
Organism: an organism or community that the file does not name
10 reactions and 12 genes.
The model file names no subsystems; reactions are grouped by the subsystem or pathway that their identifiers have in BiGG, VMH, KEGG or MetaCyc, so a group may be only a fragment of its pathway.

reaction | equation | compartment | EC | gene rule | PMID
ARGabc: L-arginine transport via ABC system | L-Arginine [extracellular space] + ATP [cytosol] + H2O [cytosol] → ADP [cytosol] + L-Arginine [cytosol] + H+ [cytosol] + Phosphate [cytosol] | several | 3.6.3.21 | NL_bin_38_GM000520 or NL_bin_38_GM000801 or NL_bin_38_GM000802 or NL_bin_38_GM001364 or (NL_bin_38_GM000520 and NL_bin_38_GM000521 and NL_bin_38_GM000522) | -
ASNabc: L-asparagine transport via ABC system | L-Asparagine [extracellular space] + ATP [cytosol] + H2O [cytosol] → ADP [cytosol] + L-Asparagine [cytosol] + H+ [cytosol] + Phosphate [cytosol] | several | - | NL_bin_38_GM000520 or NL_bin_38_GM000801 or NL_bin_38_GM000802 or NL_bin_38_GM001364 | -
GLYabc: Glycine transport via ABC system | ATP [cytosol] + Glycine [extracellular space] + H2O [cytosol] → ADP [cytosol] + Glycine [cytosol] + H+ [cytosol] + Phosphate [cytosol] | several | - | NL_bin_38_GM000520 or NL_bin_38_GM000801 or NL_bin_38_GM000802 or NL_bin_38_GM001364 | -
LYSabc: L-lysine transport via ABC system | ATP [cytosol] + H2O [cytosol] + L-Lysine [extracellular space] → ADP [cytosol] + H+ [cytosol] + L-Lysine [cytosol] + Phosphate [cytosol] | several | 3.6.3.21 | NL_bin_38_GM000520 or NL_bin_38_GM000801 or NL_bin_38_GM000802 or NL_bin_38_GM001364 | -
NAabc | ATP [cytosol] + H2O [cytosol] + Sodium [extracellular space] → ADP [cytosol] + H+ [cytosol] + Sodium [cytosol] + Phosphate [cytosol] | several | - | NL_bin_38_GM000869 | -
PHEabc | ATP [cytosol] + H2O [cytosol] + L-Phenylalanine [extracellular space] → ADP [cytosol] + H+ [cytosol] + L-Phenylalanine [cytosol] + Phosphate [cytosol] | several | - | NL_bin_38_GM000520 or NL_bin_38_GM000801 or NL_bin_38_GM000802 or NL_bin_38_GM001364 | -
SERabc: L-serine transport via ABC system | ATP [cytosol] + H2O [cytosol] + L-Serine [extracellular space] → ADP [cytosol] + H+ [cytosol] + Phosphate [cytosol] + L-Serine [cytosol] | several | - | NL_bin_38_GM000520 or NL_bin_38_GM000801 or NL_bin_38_GM000802 or NL_bin_38_GM001364 | -
THRabc: L-threonine transport via ABC system | ATP [cytosol] + H2O [cytosol] + L-Threonine [extracellular space] → ADP [cytosol] + H+ [cytosol] + Phosphate [cytosol] + L-Threonine [cytosol] | several | - | NL_bin_38_GM000520 or NL_bin_38_GM000801 or NL_bin_38_GM000802 or NL_bin_38_GM001364 or (NL_bin_38_GM000159 and NL_bin_38_GM000160 and NL_bin_38_GM000199 and NL_bin_38_GM000728 and NL_bin_38_GM000729) | -
TRPabc | ATP [cytosol] + H2O [cytosol] + L-Tryptophan [extracellular space] → ADP [cytosol] + H+ [cytosol] + Phosphate [cytosol] + L-Tryptophan [cytosol] | several | - | NL_bin_38_GM000520 or NL_bin_38_GM000801 or NL_bin_38_GM000802 or NL_bin_38_GM001364 | -
TYRabc | ATP [cytosol] + H2O [cytosol] + L-Tyrosine [extracellular space] → ADP [cytosol] + H+ [cytosol] + Phosphate [cytosol] + L-Tyrosine [cytosol] | several | - | NL_bin_38_GM000520 or NL_bin_38_GM000801 or NL_bin_38_GM000802 or NL_bin_38_GM001364 | -

Genes: NL_bin_38_GM000520, NL_bin_38_GM000801, NL_bin_38_GM000802, NL_bin_38_GM001364, NL_bin_38_GM000521, NL_bin_38_GM000522, NL_bin_38_GM000869, NL_bin_38_GM000159, NL_bin_38_GM000160, NL_bin_38_GM000199, NL_bin_38_GM000728, NL_bin_38_GM000729